One subsystem of AGORA2 Streptococcus mutans W6, a genome-scale metabolic model of Streptococcus mutans W6, version 2.01: 129 reactions and 39 genes.

1. 14-methyl-hexa-decanoyl-ACP[acyl-carrier-protein] transferase, EC 2.3.1.180
   14-methyl-hexa-decanoyl-ACP + CoA ⇌ acyl carrier protein + fa12coa,Anteiso-C17:0 CoA Anteisoheptadecanoyl-CoA  (cytosol)
   Genes: SMU78_RS08505 or SMU78_RS06855 or SMU78_RS08510 or SMU78_RS06125 or WP_002277716.1
   MetaNetX MNXR53361

2. 2-methylbutanoyl-CoA[acyl-carrier-protein] transferase, EC 2.3.1.180
   2-methylbutanoyl-CoA(4-) + acyl carrier protein ⇌ 2-methylbutanoyl-ACP,2-methylbutyryl-ACP + CoA  (cytosol)
   Genes: SMU78_RS06125 or WP_002277716.1 or SMU78_RS08505 or SMU78_RS08510 or SMU78_RS06855
   MetaNetX MNXR53357

3. 12-methyl-tetra-decanoyl-ACP[acyl-carrier-protein] transferase, EC 2.3.1.180
   12-methyl-tetra-decanoyl-ACP + CoA ⇌ acyl carrier protein + fa4coa,Anteiso-C15:0 CoA Anteisopentadecanoyl-CoA  (cytosol)
   Genes: SMU78_RS06855 or SMU78_RS08510 or SMU78_RS08505 or WP_002277716.1 or SMU78_RS06125
   MetaNetX MNXR53360

4. 2-methylpropionyl-CoA[acyl-carrier-protein] transferase, EC 2.3.1.180
   acyl carrier protein + isobutyryl-CoA(4-) ⇌ 2-methylpropionyl-ACP,isobutyryl-ACP + CoA  (cytosol)
   Genes: SMU78_RS06125 or WP_002277716.1 or SMU78_RS08505 or SMU78_RS08510 or SMU78_RS06855
   MetaNetX MNXR53359

5. 14-methyl-pentadecanoyl-ACP[acyl-carrier-protein] transferase, EC 2.3.1.180
   14-methyl-pentadecanoyl-ACP + CoA ⇌ acyl carrier protein + fa6coa,Iso-C16:0 CoA Isohexadecanoyl-CoA  (cytosol)
   Genes: WP_002277716.1 or SMU78_RS06125 or SMU78_RS06855 or SMU78_RS08510 or SMU78_RS08505
   MetaNetX MNXR53365

6. 15-methyl-hexa-decanoyl-ACP[acyl-carrier-protein] transferase, EC 2.3.1.180
   15-methyl-hexa-decanoyl-ACP + CoA ⇌ acyl carrier protein + fa11coa, Iso-C17:0 CoA Isoheptadecanoyl-CoA  (cytosol)
   Genes: SMU78_RS08505 or SMU78_RS08510 or SMU78_RS06855 or SMU78_RS06125 or WP_002277716.1
   MetaNetX MNXR53363

7. 13-methyl-tetra-decanoyl-ACP[acyl-carrier-protein] transferase, EC 2.3.1.180
   13-methyl-tetra-decanoyl-ACP + CoA ⇌ acyl carrier protein + fa3coa,Iso-C15:0 CoA Isopentadecanoyl-CoA  (cytosol)
   Genes: SMU78_RS08505 or SMU78_RS08510 or SMU78_RS06855 or SMU78_RS06125 or WP_002277716.1
   MetaNetX MNXR53362

8. 12-methyl-tridecanoyl-ACP[acyl-carrier-protein] transferase, EC 2.3.1.180
   12-methyl-tridecanoyl-ACP + CoA ⇌ acyl carrier protein + fa1coa,Iso-C14:0 CoA Isotetradecanoyl-CoA  (cytosol)
   Genes: WP_002277716.1 or SMU78_RS06125 or SMU78_RS08510 or SMU78_RS06855 or SMU78_RS08505
   MetaNetX MNXR53364

9. 3-methylbutanoyl-CoA[acyl-carrier-protein] transferase, EC 2.3.1.180
   acyl carrier protein + Isovaleryl-CoA ⇌ 3-methylbutanoyl-ACP,isovaleryl-ACP + CoA  (cytosol)
   Genes: SMU78_RS08505 or SMU78_RS06855 or SMU78_RS08510 or SMU78_RS06125 or WP_002277716.1
   MetaNetX MNXR53358

10. hexadecanoyl-ACP[acyl-carrier-protein] transferase, EC 2.3.1.180
   CoA + Palmitoyl-ACP (n-C16:0ACP) ⇌ acyl carrier protein + Palmitoyl-CoA (n-C16:0CoA)  (cytosol)
   Genes: WP_002277716.1 or SMU78_RS06125 or SMU78_RS08510 or SMU78_RS06855 or SMU78_RS08505
   MetaNetX MNXR78083

11. stearyl-ACP[acyl-carrier-protein] transferase, EC 2.3.1.180
   CoA + Octadecanoyl-ACP (n-C18:0ACP) ⇌ acyl carrier protein + Stearoyl-CoA (n-C18:0CoA)  (cytosol)
   Genes: SMU78_RS06125 or WP_002277716.1 or SMU78_RS08505 or SMU78_RS08510 or SMU78_RS06855
   MetaNetX MNXR53368

12. tetradecanoyl-ACP[acyl-carrier-protein] transferase, EC 2.3.1.180
   CoA + Myristoyl-ACP (n-C14:0ACP) ⇌ acyl carrier protein + Tetradecanoyl-CoA (n-C14:0CoA)  (cytosol)
   Genes: SMU78_RS06855 or SMU78_RS08510 or SMU78_RS08505 or WP_002277716.1 or SMU78_RS06125
   MetaNetX MNXR53366

13. myristoyl-1-acylglycerol-3-phosphate O-acyltransferase, EC 2.3.1.51
   1-tetradecanoyl-sn-glycerol 3-phosphate + Tetradecanoyl-CoA (n-C14:0CoA) → CoA + 1,2-ditetradecanoyl-sn-glycerol 3-phosphate  (cytosol)
   Genes: WP_002264733.1 or SMU78_RS08230
   MetaNetX MNXR94333

14. CDP-diacylglycerol synthetase (n-C14:0), EC 2.7.7.41
   CTP + H+ + 1,2-ditetradecanoyl-sn-glycerol 3-phosphate → CDP-1,2-ditetradecanoylglycerol + Diphosphate  (cytosol)
   Genes: SMU78_RS07750 or I6L88_RS00795
   MetaNetX MNXR82152

15. Phosphatidylglycerol synthase (n-C14:0), EC 2.7.8.5
   CDP-1,2-ditetradecanoylglycerol + Glycerol 3-phosphate → CMP + H+ + Phosphatidylglycerophosphate (ditetradecanoyl, n-C14:0)  (cytosol)
   Genes: SMU78_RS03670 or WP_002283221.1
   MetaNetX MNXR69693

16. phosphatidylglycerol phosphate phosphatase (n-C14:0), EC 3.1.3.27
   H2O + Phosphatidylglycerophosphate (ditetradecanoyl, n-C14:0) → Phosphatidylglycerol (ditetradecanoyl, n-C14:0) + phosphate  (cytosol)
   Genes: SMU78_RS01065
   MetaNetX MNXR94243

17. myristoyl-cardiolipin synthase, EC 2.7.8.-
   2 Phosphatidylglycerol (ditetradecanoyl, n-C14:0) ⇌ cardiolipin (tetratetradecanoyl, n-C14:0) + Glycerol  (cytosol)
   Genes: SMU78_RS03160
   MetaNetX MNXR94338

18. palmitoyl-cardiolipin synthase, EC 2.7.8.-
   2 Phosphatidylglycerol (dihexadecanoyl, n-C16:0) ⇌ cardiolipin (tetrahexadecanoyl, n-C16:0) + Glycerol  (cytosol)
   Genes: SMU78_RS03160
   MetaNetX MNXR80553

19. stearoyl-cardiolipin synthase, EC 2.7.8.-
   2 Phosphatidylglycerol (dioctadecanoyl, n-C18:0) ⇌ cardiolipin (tetraoctadecanoyl, n-C18:0) + Glycerol  (cytosol)
   Genes: SMU78_RS03160
   MetaNetX MNXR80555

20. anteisopentadecanoyl-cardiolipin synthase, EC 2.7.8.-
   2 Phosphatidylglycerol (12-methyl-tetradecanoyl, anteiso-C15) ⇌ cardiolipin (12-methyl-tetradecanoyl, anteiso-C15) + Glycerol  (cytosol)
   Genes: SMU78_RS03160
   MetaNetX MNXR80560

21. anteisoheptadecanoyl-cardiolipin synthase, EC 2.7.8.-
   2 Phosphatidylglycerol (14-methyl-hexadecanoyl, anteiso-C17) ⇌ cardiolipin (14-methyl-hexadecanoyl, anteiso-C17) + Glycerol  (cytosol)
   Genes: SMU78_RS03160
   MetaNetX MNXR80557

22. isotetradecanoyl-cardiolipin synthase, EC 2.7.8.-
   2 Phosphatidylglycerol (12-methyltridecanoyl, iso-C14) ⇌ cardiolipin (12-methyl-tridecanoyl, iso-C14) + Glycerol  (cytosol)
   Genes: SMU78_RS03160
   MetaNetX MNXR80558

23. isopentadecanoyl-cardiolipin synthase, EC 2.7.8.-
   2 Phosphatidylglycerol (13-methyltetradecanoyl, iso-C15) ⇌ cardiolipin (13-methyl-tetradecanoyl, iso-C15) + Glycerol  (cytosol)
   Genes: SMU78_RS03160
   MetaNetX MNXR80559

24. isohexadecanoyl-cardiolipin synthase, EC 2.7.8.-
   2 Phosphatidylglycerol (14-methylpentadecanoyl, iso-C16) ⇌ cardiolipin (14-methyl-pentadecanoyl, iso-C16) + Glycerol  (cytosol)
   Genes: SMU78_RS03160
   MetaNetX MNXR80561

25. isoheptadecanoyl-cardiolipin synthase, EC 2.7.8.-
   2 Phosphatidylglycerol (15-methyl-hexadecanoyl, iso-C17) ⇌ cardiolipin (15-methyl-hexadecanoyl, iso-C17) + Glycerol  (cytosol)
   Genes: SMU78_RS03160
   MetaNetX MNXR80556

26. Glycerol dehydrogenase, EC 1.1.1.6
   Glycerol + NAD+ → glycerone + H+ + NADH  (cytosol)
   Genes: (I6L88_RS06615 or WP_002292495.1 or SMU78_RS07700 or SMU78_RS05810) or (SMU78_RS07700 or SMU78_RS05810 or I6L88_RS06615 or WP_002292495.1)
   MetaNetX MNXR69172

27. stearoyl-1-acylglycerol-3-phosphate O-acyltransferase, EC 2.3.1.51
   1-octadecanoyl-sn-glycerol 3-phosphate + Stearoyl-CoA (n-C18:0CoA) → CoA + 1,2-dioctadecanoyl-sn-glycerol 3-phosphate  (cytosol)
   Genes: WP_002264733.1 or SMU78_RS08230
   MetaNetX MNXR94334

28. CDP-diacylglycerol synthetase (n-C18:0), EC 2.7.7.41
   CTP + H+ + 1,2-dioctadecanoyl-sn-glycerol 3-phosphate → CDP-1,2-dioctadecanoylglycerol + Diphosphate  (cytosol)
   Genes: SMU78_RS07750 or I6L88_RS00795
   MetaNetX MNXR82154

29. Phosphatidylglycerol synthase (n-C18:0), EC 2.7.8.5
   CDP-1,2-dioctadecanoylglycerol + Glycerol 3-phosphate → CMP + H+ + Phosphatidylglycerophosphate (dioctadecanoyl, n-C18:0)  (cytosol)
   Genes: WP_002283221.1 or SMU78_RS03670
   MetaNetX MNXR69698

30. phosphatidylglycerol phosphate phosphatase (n-C18:0), EC 3.1.3.27
   H2O + Phosphatidylglycerophosphate (dioctadecanoyl, n-C18:0) → Phosphatidylglycerol (dioctadecanoyl, n-C18:0) + phosphate  (cytosol)
   Genes: SMU78_RS01065
   MetaNetX MNXR69686

31. Phosphatidylserine syntase (n-C18:0), EC 2.7.8.8
   CDP-1,2-dioctadecanoylglycerol + L-serine → CMP + H+ + phosphatidylserine (dioctadecanoyl, n-C18:0)  (cytosol)
   MetaNetX MNXR69817

32. Phosphatidylserine decarboxylase (n-C18:0), EC 4.1.1.65
   H+ + phosphatidylserine (dioctadecanoyl, n-C18:0) → CO2 + phosphatidylethanolamine (dioctadecanoyl, n-C18:0)  (cytosol)
   MetaNetX MNXR69806

33. Phosphatidate phosphatase (n-C18:0), EC 3.1.3.4
   H2O + 1,2-dioctadecanoyl-sn-glycerol 3-phosphate → 1,2-Diacyl-sn-glycerol (dioctadecanoyl, n-C18:0) + phosphate  (cytosol)
   MetaNetX MNXR94236

34. diacylglycerol kinase (n-C18:0), EC 2.7.1.107
   1,2-Diacyl-sn-glycerol (dioctadecanoyl, n-C18:0) + ATP → ADP + H+ + 1,2-dioctadecanoyl-sn-glycerol 3-phosphate  (cytosol)
   Genes: SMU78_RS09110 or I6L88_RS02015
   MetaNetX MNXR94183

35. palmitoyl-1-acylglycerol-3-phosphate O-acyltransferase, EC 2.3.1.51
   1-hexadecanoyl-sn-glycerol 3-phosphate + Palmitoyl-CoA (n-C16:0CoA) → CoA + 1,2-dihexadecanoyl-sn-glycerol 3-phosphate  (cytosol)
   Genes: SMU78_RS08230 or WP_002264733.1
   MetaNetX MNXR94332

36. CDP-diacylglycerol synthetase (n-C16:0), EC 2.7.7.41
   CTP + H+ + 1,2-dihexadecanoyl-sn-glycerol 3-phosphate → CDP-1,2-dihexadecanoylglycerol + Diphosphate  (cytosol)
   Genes: I6L88_RS00795 or SMU78_RS07750
   MetaNetX MNXR82153

37. Phosphatidylglycerol synthase (n-C16:0), EC 2.7.8.5
   CDP-1,2-dihexadecanoylglycerol + Glycerol 3-phosphate → CMP + H+ + Phosphatidylglycerophosphate (dihexadecanoyl, n-C16:0)  (cytosol)
   Genes: SMU78_RS03670 or WP_002283221.1
   MetaNetX MNXR69695

38. phosphatidylglycerol phosphate phosphatase (n-C16:0), EC 3.1.3.27
   H2O + Phosphatidylglycerophosphate (dihexadecanoyl, n-C16:0) → Phosphatidylglycerol (dihexadecanoyl, n-C16:0) + phosphate  (cytosol)
   Genes: SMU78_RS01065
   MetaNetX MNXR69683

39. isotetradecanoyl-1-acylglycerol-3-phosphate O-acyltransferase, EC 2.3.1.51
   1-isotetradecanoyl-sn-glycerol 3-phosphate (12-methyl-tridecanoyl, iso-C14) + fa1coa,Iso-C14:0 CoA Isotetradecanoyl-CoA → CoA + H+ + 1,2-diisotetradecanoyl-sn-glycerol 3-phosphate (12-methyl-tridecanoyl, iso-C14)  (cytosol)
   Genes: WP_002264733.1 or SMU78_RS08230
   MetaNetX MNXR28673

40. isotetradecanoyl-phosphatidate cytidylyltransferase, EC 2.7.7.41
   CTP + H+ + 1,2-diisotetradecanoyl-sn-glycerol 3-phosphate (12-methyl-tridecanoyl, iso-C14) → CDP-1,2-diisotetradecanoylglycerol (12-methyl-tridecanoyl, iso-C14) + Diphosphate  (cytosol)
   Genes: SMU78_RS07750 or I6L88_RS00795
   MetaNetX MNXR80503

41. isotetradecanoyl-CDPdiacylglycerolsn-glycerol-3-phosphate 3-phosphatidyltransferase, EC 2.7.8.5
   CDP-1,2-diisotetradecanoylglycerol (12-methyl-tridecanoyl, iso-C14) + Glycerol 3-phosphate → CMP + H+ + Phosphatidylglycerophosphate (12-methyltridecanoyl, iso-C14)  (cytosol)
   Genes: WP_002283221.1 or SMU78_RS03670
   MetaNetX MNXR28718

42. isotetradecanoyl-Phosphatidylglycerophosphate phosphohydrolase, EC 3.1.3.27
   H2O + Phosphatidylglycerophosphate (12-methyltridecanoyl, iso-C14) → Phosphatidylglycerol (12-methyltridecanoyl, iso-C14) + phosphate  (cytosol)
   Genes: SMU78_RS01065
   MetaNetX MNXR28724

43. isotetradecanoyl-glycerol-3-phosphate O-acyltransferase, EC 2.3.1.15
   Glycerol 3-phosphate + H+ + fa1coa,Iso-C14:0 CoA Isotetradecanoyl-CoA → 1-isotetradecanoyl-sn-glycerol 3-phosphate (12-methyl-tridecanoyl, iso-C14) + CoA  (cytosol)
   Genes: WP_002293042.1 or (SMU78_RS02745 and SMU78_RS00860)
   MetaNetX MNXR28664

44. isopentadecanoyl-1-acylglycerol-3-phosphate O-acyltransferase, EC 2.3.1.51
   1-isopentadecanoyl-sn-glycerol 3-phosphate (13-methyl-tetradecanoyl, iso-C15) + fa3coa,Iso-C15:0 CoA Isopentadecanoyl-CoA → CoA + H+ + 1,2-diisopentadecanoyl-sn-glycerol 3-phosphate (13-methyl-tetradecanoyl, iso-C15)  (cytosol)
   Genes: WP_002264733.1 or SMU78_RS08230
   MetaNetX MNXR28674

45. isopentadecanoyl-phosphatidate cytidylyltransferase, EC 2.7.7.41
   CTP + H+ + 1,2-diisopentadecanoyl-sn-glycerol 3-phosphate (13-methyl-tetradecanoyl, iso-C15) → CDP-1,2-diisopentadecanoylglycerol (13-methyl-tetradecanoyl, iso-C15) + Diphosphate  (cytosol)
   Genes: I6L88_RS00795 or SMU78_RS07750
   MetaNetX MNXR80504

46. isopentadecanoyl-CDPdiacylglycerolsn-glycerol-3-phosphate 3-phosphatidyltransferase, EC 2.7.8.5
   CDP-1,2-diisopentadecanoylglycerol (13-methyl-tetradecanoyl, iso-C15) + Glycerol 3-phosphate → CMP + H+ + Phosphatidylglycerophosphate (13-methyltetradecanoyl, iso-C15)  (cytosol)
   Genes: WP_002283221.1 or SMU78_RS03670
   MetaNetX MNXR28719

47. isopentadecanoyl-Phosphatidylglycerophosphate phosphohydrolase, EC 3.1.3.27
   H2O + Phosphatidylglycerophosphate (13-methyltetradecanoyl, iso-C15) → Phosphatidylglycerol (13-methyltetradecanoyl, iso-C15) + phosphate  (cytosol)
   Genes: SMU78_RS01065
   MetaNetX MNXR28725

48. isopentadecanoyl-glycerol-3-phosphate O-acyltransferase, EC 2.3.1.15
   Glycerol 3-phosphate + H+ + fa3coa,Iso-C15:0 CoA Isopentadecanoyl-CoA → 1-isopentadecanoyl-sn-glycerol 3-phosphate (13-methyl-tetradecanoyl, iso-C15) + CoA  (cytosol)
   Genes: WP_002293042.1 or (SMU78_RS02745 and SMU78_RS00860)
   MetaNetX MNXR28665

49. isoheptadecanoyl-1-acylglycerol-3-phosphate O-acyltransferase, EC 2.3.1.51
   1-isoheptadecanoyl-sn-glycerol 3-phosphate (15-methyl-hexadecanoyl, iso-C17) + fa11coa, Iso-C17:0 CoA Isoheptadecanoyl-CoA → CoA + 1,2-diisoheptadecanoyl-sn-glycerol 3-phosphate (15-methyl-hexadecanoyl, iso-C17)  (cytosol)
   Genes: SMU78_RS08230 or WP_002264733.1
   MetaNetX MNXR28672

50. isoheptadecanoyl-phosphatidate cytidylyltransferase, EC 2.7.7.41
   CTP + H+ + 1,2-diisoheptadecanoyl-sn-glycerol 3-phosphate (15-methyl-hexadecanoyl, iso-C17) → CDP-1,2-diisoheptadecanoylglycerol (15-methyl-hexadecanoyl, iso-C17) + Diphosphate  (cytosol)
   Genes: SMU78_RS07750 or I6L88_RS00795
   MetaNetX MNXR80501

51. isoheptadecanoyl-CDPdiacylglycerolsn-glycerol-3-phosphate 3-phosphatidyltransferase, EC 2.7.8.5
   CDP-1,2-diisoheptadecanoylglycerol (15-methyl-hexadecanoyl, iso-C17) + Glycerol 3-phosphate → CMP + H+ + Phosphatidylglycerophosphate (15-methyl-hexadecanoyl, iso-C17)  (cytosol)
   Genes: SMU78_RS03670 or WP_002283221.1
   MetaNetX MNXR28716

52. isoheptadecanoyl-Phosphatidylglycerophosphate phosphohydrolase, EC 3.1.3.27
   H2O + Phosphatidylglycerophosphate (15-methyl-hexadecanoyl, iso-C17) → Phosphatidylglycerol (15-methyl-hexadecanoyl, iso-C17) + phosphate  (cytosol)
   Genes: SMU78_RS01065
   MetaNetX MNXR28722

53. isoheptadecanoyl-CDPdiacylglycerol-serine O-phosphatidyltransferase, EC 2.7.8.8
   CDP-1,2-diisoheptadecanoylglycerol (15-methyl-hexadecanoyl, iso-C17) + L-serine → CMP + H+ + Phosphatidylserine (15-methyl-hexadecanoyl, iso-C17)  (cytosol)
   MetaNetX MNXR28683

54. isoheptadecanoyl-phosphatidylserine decarboxylase, EC 4.1.1.65
   H+ + Phosphatidylserine (15-methyl-hexadecanoyl, iso-C17) → CO2 + Phosphatidylethanolamine (15-methyl-hexadecanoyl, iso-C17)  (cytosol)
   MetaNetX MNXR28689

55. isoheptadecanoyl-phosphatidic acid phosphatase, EC 3.1.3.4
   H2O + 1,2-diisoheptadecanoyl-sn-glycerol 3-phosphate (15-methyl-hexadecanoyl, iso-C17) → 1,2-Diisoheptadecanoyl-sn-glycerol + phosphate  (cytosol)
   MetaNetX MNXR28695

56. isoheptadecanoyl-Diacylglycerol kinase, EC 2.7.1.107
   1,2-Diisoheptadecanoyl-sn-glycerol + ATP → ADP + H+ + 1,2-diisoheptadecanoyl-sn-glycerol 3-phosphate (15-methyl-hexadecanoyl, iso-C17)  (cytosol)
   Genes: SMU78_RS09110 or I6L88_RS02015
   MetaNetX MNXR28710

57. isoheptadecanoyl-glycerol-3-phosphate O-acyltransferase, EC 2.3.1.15
   Glycerol 3-phosphate + fa11coa, Iso-C17:0 CoA Isoheptadecanoyl-CoA → 1-isoheptadecanoyl-sn-glycerol 3-phosphate (15-methyl-hexadecanoyl, iso-C17) + CoA  (cytosol)
   Genes: WP_002293042.1 or (SMU78_RS02745 and SMU78_RS00860)
   MetaNetX MNXR28662

58. isohexadecanoyl-1-acylglycerol-3-phosphate O-acyltransferase, EC 2.3.1.51
   1-isohexadecanoyl-sn-glycerol 3-phosphate (14-methyl-pentadecanoyl, iso-C16) + fa6coa,Iso-C16:0 CoA Isohexadecanoyl-CoA → CoA + H+ + 1,2-diisohexadecanoyl-sn-glycerol 3-phosphate (14-methyl-pentadecanoyl, iso-C16)  (cytosol)
   Genes: SMU78_RS08230 or WP_002264733.1
   MetaNetX MNXR28676

59. isohexadecanoyl-phosphatidate cytidylyltransferase, EC 2.7.7.41
   CTP + H+ + 1,2-diisohexadecanoyl-sn-glycerol 3-phosphate (14-methyl-pentadecanoyl, iso-C16) → CDP-1,2-diisohexadecanoylglycerol (14-methyl-pentadecanoyl, iso-C16) + Diphosphate  (cytosol)
   Genes: SMU78_RS07750 or I6L88_RS00795
   MetaNetX MNXR80506

60. isohexadecanoyl-CDPdiacylglycerolsn-glycerol-3-phosphate 3-phosphatidyltransferase, EC 2.7.8.5
   CDP-1,2-diisohexadecanoylglycerol (14-methyl-pentadecanoyl, iso-C16) + Glycerol 3-phosphate → CMP + H+ + Phosphatidylglycerophosphate (14-methylpentadecanoyl, iso-C16)  (cytosol)
   Genes: SMU78_RS03670 or WP_002283221.1
   MetaNetX MNXR28721

61. isohexadecanoyl-Phosphatidylglycerophosphate phosphohydrolase, EC 3.1.3.27
   H2O + Phosphatidylglycerophosphate (14-methylpentadecanoyl, iso-C16) → Phosphatidylglycerol (14-methylpentadecanoyl, iso-C16) + phosphate  (cytosol)
   Genes: SMU78_RS01065
   MetaNetX MNXR28727

62. isohexadecanoyl-glycerol-3-phosphate O-acyltransferase, EC 2.3.1.15
   Glycerol 3-phosphate + H+ + fa6coa,Iso-C16:0 CoA Isohexadecanoyl-CoA → 1-isohexadecanoyl-sn-glycerol 3-phosphate (14-methyl-pentadecanoyl, iso-C16) + CoA  (cytosol)
   Genes: WP_002293042.1 or (SMU78_RS02745 and SMU78_RS00860)
   MetaNetX MNXR28667

63. anteisopentadecanoyl-1-acylglycerol-3-phosphate O-acyltransferase, EC 2.3.1.51
   1-anteisopentadecanoyl-sn-glycerol 3-phosphate (12-methyl-tetradecanoyl, anteiso-C15) + fa4coa,Anteiso-C15:0 CoA Anteisopentadecanoyl-CoA → CoA + H+ + 1,2-dianteisopentadecanoyl-sn-glycerol 3-phosphate (12-methyl-tetradecanoyl, anteiso-C15)  (cytosol)
   Genes: WP_002264733.1 or SMU78_RS08230
   MetaNetX MNXR28675

64. anteisopentadecanoyl-phosphatidate cytidylyltransferase, EC 2.7.7.41
   CTP + H+ + 1,2-dianteisopentadecanoyl-sn-glycerol 3-phosphate (12-methyl-tetradecanoyl, anteiso-C15) → CDP-1,2-dianteisopentadecanoylglycerol (12-methyl-tetradecanoyl, anteiso-C15) + Diphosphate  (cytosol)
   Genes: SMU78_RS07750 or I6L88_RS00795
   MetaNetX MNXR80505

65. anteisopentadecanoyl-CDPdiacylglycerolsn-glycerol-3-phosphate 3-phosphatidyltransferase, EC 2.7.8.5
   CDP-1,2-dianteisopentadecanoylglycerol (12-methyl-tetradecanoyl, anteiso-C15) + Glycerol 3-phosphate → CMP + H+ + Phosphatidylglycerophosphate (12-methyl-tetradecanoyl, anteiso-C15)  (cytosol)
   Genes: SMU78_RS03670 or WP_002283221.1
   MetaNetX MNXR28720

66. anteisopentadecanoyl-Phosphatidylglycerophosphate phosphohydrolase, EC 3.1.3.27
   H2O + Phosphatidylglycerophosphate (12-methyl-tetradecanoyl, anteiso-C15) → Phosphatidylglycerol (12-methyl-tetradecanoyl, anteiso-C15) + phosphate  (cytosol)
   Genes: SMU78_RS01065
   MetaNetX MNXR28726

67. anteisopentadecanoyl-glycerol-3-phosphate O-acyltransferase, EC 2.3.1.15
   fa4coa,Anteiso-C15:0 CoA Anteisopentadecanoyl-CoA + Glycerol 3-phosphate + H+ → 1-anteisopentadecanoyl-sn-glycerol 3-phosphate (12-methyl-tetradecanoyl, anteiso-C15) + CoA  (cytosol)
   Genes: WP_002293042.1 or (SMU78_RS02745 and SMU78_RS00860)
   MetaNetX MNXR28666

68. anteisoheptadecanoyl-1-acylglycerol-3-phosphate O-acyltransferase, EC 2.3.1.51
   1-anteisoheptadecanoyl-sn-glycerol 3-phosphate (14-methyl-hexadecanoyl, anteiso-C17) + fa12coa,Anteiso-C17:0 CoA Anteisoheptadecanoyl-CoA → CoA + 1,2-dianteisoheptadecanoyl-sn-glycerol 3-phosphate (14-methyl-hexadecanoyl, anteiso-C17)  (cytosol)
   Genes: SMU78_RS08230 or WP_002264733.1
   MetaNetX MNXR28671

69. anteisoheptadecanoyl-phosphatidate cytidylyltransferase, EC 2.7.7.41
   CTP + H+ + 1,2-dianteisoheptadecanoyl-sn-glycerol 3-phosphate (14-methyl-hexadecanoyl, anteiso-C17) → CDP-1,2-dianteisoheptadecanoylglycerol (14-methyl-hexadecanoyl, anteiso-C17) + Diphosphate  (cytosol)
   Genes: I6L88_RS00795 or SMU78_RS07750
   MetaNetX MNXR80502

70. anteisoheptadecanoyl-CDPdiacylglycerolsn-glycerol-3-phosphate 3-phosphatidyltransferase, EC 2.7.8.5
   CDP-1,2-dianteisoheptadecanoylglycerol (14-methyl-hexadecanoyl, anteiso-C17) + Glycerol 3-phosphate → CMP + H+ + Phosphatidylglycerophosphate (14-methyl-hexadecanoyl, anteiso-C17)  (cytosol)
   Genes: SMU78_RS03670 or WP_002283221.1
   MetaNetX MNXR28717

71. anteisoheptadecanoyl-Phosphatidylglycerophosphate phosphohydrolase, EC 3.1.3.27
   H2O + Phosphatidylglycerophosphate (14-methyl-hexadecanoyl, anteiso-C17) → Phosphatidylglycerol (14-methyl-hexadecanoyl, anteiso-C17) + phosphate  (cytosol)
   Genes: SMU78_RS01065
   MetaNetX MNXR28723

72. anteisoheptadecanoyl-CDPdiacylglycerol-serine O-phosphatidyltransferase, EC 2.7.8.8
   CDP-1,2-dianteisoheptadecanoylglycerol (14-methyl-hexadecanoyl, anteiso-C17) + L-serine → CMP + H+ + Phosphatidylserine (14-methyl-hexadecanoyl, anteiso-C17)  (cytosol)
   MetaNetX MNXR28684

73. anteisoheptadecanoyl-phosphatidylserine decarboxylase, EC 4.1.1.65
   H+ + Phosphatidylserine (14-methyl-hexadecanoyl, anteiso-C17) → CO2 + Phosphatidylethanolamine (14-methyl-hexadecanoyl, anteiso-C17)  (cytosol)
   MetaNetX MNXR28690

74. anteisoheptadecanoyl-phosphatidic acid phosphatase, EC 3.1.3.4
   H2O + 1,2-dianteisoheptadecanoyl-sn-glycerol 3-phosphate (14-methyl-hexadecanoyl, anteiso-C17) → 1,2-Dianteisoheptadecanoyl-sn-glycerol + phosphate  (cytosol)
   MetaNetX MNXR28696

75. anteisoheptadecanoyl-UDP-glucosyltransferase (monoglucosyl)
   1,2-Dianteisoheptadecanoyl-sn-glycerol + UDPglucose ⇌ H+ + Monoglucosyl-1,2 dianteisoheptadecanoylglycerol + UDP  (cytosol)
   MetaNetX MNXR80529

76. anteisoheptadecanoyl-UDP-glucosyltransferase (diglucosyl)
   Monoglucosyl-1,2 dianteisoheptadecanoylglycerol + UDPglucose ⇌ Diglucosyl-1,2 dianteisoheptadecanoylglycerol + H+ + UDP  (cytosol)
   MetaNetX MNXR80520

77. anteisoheptadecanoyl-Diacylglycerol kinase, EC 2.7.1.107
   1,2-Dianteisoheptadecanoyl-sn-glycerol + ATP → ADP + H+ + 1,2-dianteisoheptadecanoyl-sn-glycerol 3-phosphate (14-methyl-hexadecanoyl, anteiso-C17)  (cytosol)
   Genes: I6L88_RS02015 or SMU78_RS09110
   MetaNetX MNXR28711

78. anteisoheptadecanoyl-glycerol-3-phosphate O-acyltransferase, EC 2.3.1.15
   fa12coa,Anteiso-C17:0 CoA Anteisoheptadecanoyl-CoA + Glycerol 3-phosphate → 1-anteisoheptadecanoyl-sn-glycerol 3-phosphate (14-methyl-hexadecanoyl, anteiso-C17) + CoA  (cytosol)
   Genes: WP_002293042.1 or (SMU78_RS02745 and SMU78_RS00860)
   MetaNetX MNXR28663

79. apolipoprotein N acyl transferase, EC 2.3.1.-
   Acetyl-CoA + H2O + 2,3,4,5-Tetrahydrodipicolinate ⇌ N Acetyl L 2 amino 6 oxopimelate + CoA  (cytosol)
   Genes: 857122.3.1384.peg
   MetaNetX MNXR7835

80. diacylglycerol kinase (n-C12:0), EC 2.7.1.107
   1,2-Diacyl-sn-glycerol (didodecanoyl, n-C12:0) + ATP → ADP + H+ + 1,2-didodecanoyl-sn-glycerol 3-phosphate  (cytosol)
   Genes: SMU78_RS09110 or I6L88_RS02015
   MetaNetX MNXR94179

81. CDP-diacylglycerol synthetase (n-C12:0), EC 2.7.7.41
   CTP + H+ + 1,2-didodecanoyl-sn-glycerol 3-phosphate → CDP-1,2-didodecanoylglycerol + Diphosphate  (cytosol)
   Genes: SMU78_RS07750 or I6L88_RS00795
   MetaNetX MNXR68647

82. Phosphatidylglycerol synthase (n-C12:0), EC 2.7.8.5
   CDP-1,2-didodecanoylglycerol + Glycerol 3-phosphate → CMP + H+ + Phosphatidylglycerophosphate (didodecanoyl, n-C12:0)  (cytosol)
   Genes: SMU78_RS03670 or WP_002283221.1
   MetaNetX MNXR69692

83. phosphatidylglycerol phosphate phosphatase (n-C14:0), EC 3.1.3.27
   H2O + Phosphatidylglycerophosphate (didodecanoyl, n-C12:0) → Phosphatidylglycerol (didodecanoyl, n-C12:0) + phosphate  (cytosol)
   Genes: SMU78_RS01065
   MetaNetX MNXR69680

84. diacylglycerol kinase (n-C14:0), EC 2.7.1.107
   1,2-Diacyl-sn-glycerol (ditetradecanoyl, n-C14:0) + ATP → ADP + H+ + 1,2-ditetradecanoyl-sn-glycerol 3-phosphate  (cytosol)
   Genes: SMU78_RS09110 or I6L88_RS02015
   MetaNetX MNXR94180

85. diacylglycerol kinase (n-C14:1), EC 2.7.1.107
   1,2-Diacyl-sn-glycerol (ditetradec-7-enoyl, n-C14:1) + ATP → ADP + H+ + 1,2-ditetradec-7-enoyl-sn-glycerol 3-phosphate  (cytosol)
   Genes: SMU78_RS09110 or I6L88_RS02015
   MetaNetX MNXR94181

86. CDP-diacylglycerol synthetase (n-C14:1), EC 2.7.7.41
   CTP + H+ + 1,2-ditetradec-7-enoyl-sn-glycerol 3-phosphate → CDP-1,2-ditetradec-7-enoylglycerol + Diphosphate  (cytosol)
   Genes: I6L88_RS00795 or SMU78_RS07750
   MetaNetX MNXR68649

87. Phosphatidylglycerol synthase (n-C14:1), EC 2.7.8.5
   CDP-1,2-ditetradec-7-enoylglycerol + Glycerol 3-phosphate → CMP + H+ + Phosphatidylglycerophosphate (ditetradec-7-enoyl, n-C14:1)  (cytosol)
   Genes: WP_002283221.1 or SMU78_RS03670
   MetaNetX MNXR69694

88. phosphatidylglycerol phosphate phosphatase (n-C14:1), EC 3.1.3.27
   H2O + Phosphatidylglycerophosphate (ditetradec-7-enoyl, n-C14:1) → Phosphatidylglycerol (ditetradec-7-enoyl, n-C14:1) + phosphate  (cytosol)
   Genes: SMU78_RS01065
   MetaNetX MNXR94244

89. diacylglycerol kinase (n-C16:0), EC 2.7.1.107
   1,2-Diacyl-sn-glycerol (dihexadecanoyl, n-C16:0) + ATP → ADP + H+ + 1,2-dihexadecanoyl-sn-glycerol 3-phosphate  (cytosol)
   Genes: I6L88_RS02015 or SMU78_RS09110
   MetaNetX MNXR82117

90. diacylglycerol kinase (n-C16:1), EC 2.7.1.107
   1,2-Diacyl-sn-glycerol (dihexadec-9-enoyl, n-C16:1) + ATP → ADP + H+ + 1,2-dihexadec-9-enoyl-sn-glycerol 3-phosphate  (cytosol)
   Genes: SMU78_RS09110 or I6L88_RS02015
   MetaNetX MNXR94182

91. CDP-diacylglycerol synthetase (n-C16:1), EC 2.7.7.41
   CTP + H+ + 1,2-dihexadec-9-enoyl-sn-glycerol 3-phosphate → CDP-1,2-dihexadec-9-enoylglycerol + Diphosphate  (cytosol)
   Genes: I6L88_RS00795 or SMU78_RS07750
   MetaNetX MNXR68652

92. Phosphatidylglycerol synthase (n-C16:1), EC 2.7.8.5
   CDP-1,2-dihexadec-9-enoylglycerol + Glycerol 3-phosphate → CMP + H+ + Phosphatidylglycerophosphate (dihexadec-9-enoyl, n-C16:1)  (cytosol)
   Genes: WP_002283221.1 or SMU78_RS03670
   MetaNetX MNXR69697

93. phosphatidylglycerol phosphate phosphatase (n-C16:1), EC 3.1.3.27
   H2O + Phosphatidylglycerophosphate (dihexadec-9-enoyl, n-C16:1) → Phosphatidylglycerol (dihexadec-9-enoyl, n-C16:1) + phosphate  (cytosol)
   Genes: SMU78_RS01065
   MetaNetX MNXR69685

94. diacylglycerol kinase (n-C18:1), EC 2.7.1.107
   1,2-Diacyl-sn-glycerol (dioctadec-11-enoyl, n-C18:1) + ATP → ADP + H+ + 1,2-dioctadec-11-enoyl-sn-glycerol 3-phosphate  (cytosol)
   Genes: I6L88_RS02015 or SMU78_RS09110
   MetaNetX MNXR94184

95. CDP-diacylglycerol synthetase (n-C18:1), EC 2.7.7.41
   CTP + H+ + 1,2-dioctadec-11-enoyl-sn-glycerol 3-phosphate → CDP-1,2-dioctadec-11-enoylglycerol + Diphosphate  (cytosol)
   Genes: I6L88_RS00795 or SMU78_RS07750
   MetaNetX MNXR68654

96. Phosphatidylglycerol synthase (n-C18:1), EC 2.7.8.5
   CDP-1,2-dioctadec-11-enoylglycerol + Glycerol 3-phosphate → CMP + H+ + Phosphatidylglycerophosphate (dioctadec-11-enoyl, n-C18:1)  (cytosol)
   Genes: WP_002283221.1 or SMU78_RS03670
   MetaNetX MNXR69699

97. phosphatidylglycerol phosphate phosphatase (n-C18:1), EC 3.1.3.27
   H2O + Phosphatidylglycerophosphate (dioctadec-11-enoyl, n-C18:1) → Phosphatidylglycerol (dioctadec-11-enoyl, n-C18:1) + phosphate  (cytosol)
   Genes: SMU78_RS01065
   MetaNetX MNXR69687

98. Ethanolamine-Phosphate Cytidylyltransferase, EC 2.7.7.14
   (2-Aminoethyl)phosphonate + CTP + H+ → CMP-2-aminoethylphosphonate + Diphosphate  (cytosol)
   Genes: SMU78_RS07820

99. Glycerophosphodiester Phosphodiesterase (Glycerophosphocholine), EC 3.1.4.2, 3.1.4.46
   sn-Glycero-3-phosphocholine + H2O → Choline + Glycerol 3-phosphate + H+  (cytosol)
   Genes: SMU78_RS08110 or SMU78_RS04500 or I6L88_RS05545
   Rhea 16064; KEGG R01030; MetaNetX MNXR100410

100. Choline dehydrogenase (NADP)
   Choline + NADP+ ⇌ betaine aldehyde + H+ + NADPH  (cytosol)
   Genes: SMU78_RS09000 or SMU78_RS09405

101. Choline Kinase, EC 2.7.1.32
   ATP + Choline → ADP + choline phosphate(1-) + H+  (cytosol)
   Genes: SMU78_RS08880 or WP_002265109.1
   Rhea 12840; KEGG R01021; MetaNetX MNXR96702

102. glycerol-3-phosphate acyltransferase (C12:0), EC 2.3.1.15
   Dodecanoyl-ACP (n-C12:0ACP) + Glycerol 3-phosphate → 1-acyl-sn-glycerol 3-phosphate(2-) + acyl carrier protein  (cytosol)
   Genes: WP_002293042.1 or (SMU78_RS02745 and SMU78_RS00860)
   MetaNetX MNXR55513

103. 1-tetradecanoyl-sn-glycerol 3-phosphate O-acyltransferase (n-C12:0), EC 2.3.1.51
   1-acyl-sn-glycerol 3-phosphate(2-) + Dodecanoyl-ACP (n-C12:0ACP) → acyl carrier protein + 1,2-didodecanoyl-sn-glycerol 3-phosphate  (cytosol)
   Genes: SMU78_RS08230 or WP_002264733.1
   MetaNetX MNXR68311

104. glycerol-3-phosphate acyltransferase (C14:0), EC 2.3.1.15
   Glycerol 3-phosphate + Myristoyl-ACP (n-C14:0ACP) → 1-tetradecanoyl-sn-glycerol 3-phosphate + acyl carrier protein  (cytosol)
   Genes: WP_002293042.1 or (SMU78_RS00860 and SMU78_RS02745)
   MetaNetX MNXR69065

105. 1-tetradecanoyl-sn-glycerol 3-phosphate O-acyltransferase (n-C14:0), EC 2.3.1.51
   1-tetradecanoyl-sn-glycerol 3-phosphate + Myristoyl-ACP (n-C14:0ACP) → acyl carrier protein + 1,2-ditetradecanoyl-sn-glycerol 3-phosphate  (cytosol)
   Genes: WP_002264733.1 or SMU78_RS08230
   MetaNetX MNXR81582

106. glycerol-3-phosphate acyltransferase (C14:1), EC 2.3.1.15
   Glycerol 3-phosphate + cis-tetradec-7-enoyl-[acyl-carrier protein] (n-C14:1) → 1-tetradec-7-enoyl-sn-glycerol 3-phosphate + acyl carrier protein  (cytosol)
   Genes: WP_002293042.1 or (SMU78_RS02745 and SMU78_RS00860)
   MetaNetX MNXR69066

107. 1-tetradec-7-enoyl-sn-glycerol 3-phosphate O-acyltransferase (n-C14:1), EC 2.3.1.51
   1-tetradec-7-enoyl-sn-glycerol 3-phosphate + cis-tetradec-7-enoyl-[acyl-carrier protein] (n-C14:1) → acyl carrier protein + 1,2-ditetradec-7-enoyl-sn-glycerol 3-phosphate  (cytosol)
   Genes: SMU78_RS08230 or WP_002264733.1
   MetaNetX MNXR68313

108. glycerol-3-phosphate acyltransferase (C16:0), EC 2.3.1.15
   Glycerol 3-phosphate + Palmitoyl-ACP (n-C16:0ACP) → 1-hexadecanoyl-sn-glycerol 3-phosphate + acyl carrier protein  (cytosol)
   Genes: WP_002293042.1 or (SMU78_RS02745 and SMU78_RS00860)
   MetaNetX MNXR69067

109. 1-hexadecanoyl-sn-glycerol 3-phosphate O-acyltransferase (n-C16:0), EC 2.3.1.51
   1-hexadecanoyl-sn-glycerol 3-phosphate + Palmitoyl-ACP (n-C16:0ACP) → acyl carrier protein + 1,2-dihexadecanoyl-sn-glycerol 3-phosphate  (cytosol)
   Genes: SMU78_RS08230 or WP_002264733.1
   MetaNetX MNXR81583

110. glycerol-3-phosphate acyltransferase (C16:1), EC 2.3.1.15
   Glycerol 3-phosphate + cis-hexadec-9-enoyl-[acyl-carrier protein] (n-C16:1) → 1-hexadec-9-enoyl-sn-glycerol 3-phosphate + acyl carrier protein  (cytosol)
   Genes: WP_002293042.1 or (SMU78_RS00860 and SMU78_RS02745)
   MetaNetX MNXR82925

111. 1-hexadec-7-enoyl-sn-glycerol 3-phosphate O-acyltransferase (n-C16:1), EC 2.3.1.51
   1-hexadec-9-enoyl-sn-glycerol 3-phosphate + cis-hexadec-9-enoyl-[acyl-carrier protein] (n-C16:1) → acyl carrier protein + 1,2-dihexadec-9-enoyl-sn-glycerol 3-phosphate  (cytosol)
   Genes: WP_002264733.1 or SMU78_RS08230
   MetaNetX MNXR81585

112. glycerol-3-phosphate acyltransferase (C18:0), EC 2.3.1.15
   Glycerol 3-phosphate + Octadecanoyl-ACP (n-C18:0ACP) → 1-octadecanoyl-sn-glycerol 3-phosphate + acyl carrier protein  (cytosol)
   Genes: WP_002293042.1 or (SMU78_RS00860 and SMU78_RS02745)
   MetaNetX MNXR82926

113. 1-octadecanoyl-sn-glycerol 3-phosphate O-acyltransferase (n-C18:0), EC 2.3.1.51
   1-octadecanoyl-sn-glycerol 3-phosphate + Octadecanoyl-ACP (n-C18:0ACP) → acyl carrier protein + 1,2-dioctadecanoyl-sn-glycerol 3-phosphate  (cytosol)
   Genes: WP_002264733.1 or SMU78_RS08230
   MetaNetX MNXR81586

114. glycerol-3-phosphate acyltransferase (C18:1), EC 2.3.1.15
   Glycerol 3-phosphate + cis-octadec-11-enoyl-[acyl-carrier protein] (n-C18:1) → 1-octadec-11-enoyl-sn-glycerol 3-phosphate + acyl carrier protein  (cytosol)
   Genes: WP_002293042.1 or (SMU78_RS02745 and SMU78_RS00860)
   MetaNetX MNXR82928

115. 1-octadec-7-enoyl-sn-glycerol 3-phosphate O-acyltransferase (n-C18:1), EC 2.3.1.51
   1-octadec-11-enoyl-sn-glycerol 3-phosphate + cis-octadec-11-enoyl-[acyl-carrier protein] (n-C18:1) → acyl carrier protein + 1,2-dioctadec-11-enoyl-sn-glycerol 3-phosphate  (cytosol)
   Genes: SMU78_RS08230 or WP_002264733.1
   MetaNetX MNXR81588

116. glycerol-3-phosphate cytidylyltransferase, EC 2.7.7.39
   CTP + Glycerol 3-phosphate + H+ → CDPglycerol + Diphosphate  (cytosol)
   MetaNetX MNXR99874

117. Glycerol-3-Phosphate Dehydrogenase (NAD), EC 1.1.1.94
   Glycerol 3-phosphate + NAD+ ⇌ Dihydroxyacetone phosphate + H+ + NADH  (cytosol)
   Genes: SMU78_RS04900 or SMU78_RS04900
   MetaNetX MNXR2438

118. Alkaline Phosphatase, EC 3.1.3.1
   Dihydroxyacetone phosphate + H2O → glycerone + phosphate  (cytosol)
   Genes: I6L88_RS05345
   MetaNetX MNXR662

119. Acyl-CoA:glycerone-phosphate O-acyltransferase
   Acyl coenzyme A + Dihydroxyacetone phosphate ⇌ 1-acylglycerone 3-phosphate(2-) + CoA + H+  (cytosol)
   Genes: SMU78_RS03805 or WP_002265202.1

120. glycerol-3-phosphate dehydrogenase (NADP), EC 1.1.1.94
   Glycerol 3-phosphate + NADP+ → Dihydroxyacetone phosphate + H+ + NADPH  (cytosol)
   Genes: SMU78_RS04900 or SMU78_RS04900
   Rhea 11099; KEGG R00844; MetaNetX MNXR99877

121. Glycerophosphodiester phosphodiesterase (Glycerophosphoethanolamine), EC 3.1.4.46
   sn-Glycero-3-phosphoethanolamine + H2O → Ethanolamine + Glycerol 3-phosphate + H+  (cytosol)
   Genes: I6L88_RS05545 or SMU78_RS04500 or SMU78_RS08110
   MetaNetX MNXR2803

122. Glycerophosphodiester phosphodiesterase (Glycerophosphoglycerol), EC 3.1.4.46
   Glycerophosphoglycerol + H2O → Glycerol 3-phosphate + Glycerol + H+  (cytosol)
   Genes: SMU78_RS04500 or I6L88_RS05545 or SMU78_RS08110
   MetaNetX MNXR69183

123. anteisopentadecanoyl-Diacylglycerol kinase, EC 2.7.1.107
   1,2-Dianteisopentadecanoyl-sn-glycerol + ATP → ADP + H+ + 1,2-dianteisopentadecanoyl-sn-glycerol 3-phosphate (12-methyl-tetradecanoyl, anteiso-C15)  (cytosol)
   Genes: I6L88_RS02015 or SMU78_RS09110
   MetaNetX MNXR28714

124. isohexadecanoyl-Diacylglycerol kinase, EC 2.7.1.107
   1,2-Diisohexadecanoyl-sn-glycerol + ATP → ADP + H+ + 1,2-diisohexadecanoyl-sn-glycerol 3-phosphate (14-methyl-pentadecanoyl, iso-C16)  (cytosol)
   Genes: SMU78_RS09110 or I6L88_RS02015
   MetaNetX MNXR28715

125. isopentadecanoyl-Diacylglycerol kinase, EC 2.7.1.107
   1,2-Diisopentadecanoyl-sn-glycerol + ATP → ADP + H+ + 1,2-diisopentadecanoyl-sn-glycerol 3-phosphate (13-methyl-tetradecanoyl, iso-C15)  (cytosol)
   Genes: I6L88_RS02015 or SMU78_RS09110
   MetaNetX MNXR28713

126. isotetradecanoyl-Diacylglycerol kinase, EC 2.7.1.107
   1,2-Diisotetradecanoyl-sn-glycerol + ATP → ADP + H+ + 1,2-diisotetradecanoyl-sn-glycerol 3-phosphate (12-methyl-tridecanoyl, iso-C14)  (cytosol)
   Genes: I6L88_RS02015 or SMU78_RS09110
   MetaNetX MNXR28712

127. Lysolecithin 2,3-acylmutase
   2-Acyl-Sn-Glycero-3-Phosphocholine ⇌ lysophosphatidylcholine  (cytosol)
   Genes: SMU78_RS02080 or glmM

128. Phosphoethanolamine Cytidyltransferase, EC 2.7.7.14
   CTP + O-phosphonatoethanaminium(1-) + H+ → CDP-ethanolamine(1-) + Diphosphate  (cytosol)
   Genes: SMU78_RS07820
   Rhea 24595; KEGG R02038; MetaNetX MNXR102498

129. Alkyl Acylglycerol Phosphoethanolamine Transferase
   1-alkyl 2-acylglycerol + CDP-ethanolamine(1-) + H+ → 1-alkyl 2-acylglycerol 3-phosphoethanolamine + CMP + H2O  (cytosol)
   Genes: SMU78_RS02410 or WP_002277953.1

Subsystem: Glycerophospholipid metabolism